Sulfur cycle - Candidatus Nitrosotenuis chungbukensis
KEGG pathway nck01320
Organism: Candidatus Nitrosotenuis chungbukensis (Prokaryotes > Archaea > Nitrososphaerota > Nitrosotenuis)
Projected from a reference pathway through KEGG orthologs, so not all of it need apply to this organism.
Class: Pathway map

Sulfur is one of the six most common chemical elements CHNOPS that constitute living organisms. This map shows a biogeochemical cycle of sulfur compounds and how different microorganisms are responsible for chemical transformations under different environments including atmospheric, hydrospheric and lithospheric environments. Details of chemical reactions and responsible enzymes are shown in map00920 for Sulfur metabolism. Here chemical transformations are represented by KEGG modules, including sulfur reduction from elemental sulfur to hydrogen sulfide by sulfur-reducing bacteria and archaea, sulfide oxidation from hydrogen sulfide to elemental sulfur by sulfur-oxidizing phototrophs, sulfur oxidataion from thiosulfate to sulfate by sulfur-oxidizing chemotrophs, dissimilatory sulfate reduction by sulfate-reducing bacteria and archaea, and assimilatory sulfate reduction by both prokaryotes and eukaryotes excluding animals.

## Assimilatory sulfate reduction, sulfate => H2S (module M00176, partly present)
1. Sulfate => Adenylyl sulfate. ATP + Sulfate <=> Diphosphate + Adenylyl sulfate (R00529, EC 2.7.7.4). Catalysed by sulfate adenylyltransferase: sat (QVH35_02965).
2. Adenylyl sulfate => 3'-Phosphoadenylyl sulfate. Reaction R00509. No gene is listed for this step.
3. 3'-Phosphoadenylyl sulfate => Sulfite. Thioredoxin + 3'-Phosphoadenylyl sulfate <=> Thioredoxin disulfide + Sulfite + Adenosine 3',5'-bisphosphate (R02021, EC 1.8.4.8). Catalysed by phosphoadenosine phosphosulfate reductase: QVH35_02970.
4. Sulfite => Hydrogen sulfide. Hydrogen sulfide + 6 Oxidized ferredoxin + 3 H2O <=> Sulfite + 6 Reduced ferredoxin + 6 H+ (R00859, EC 1.8.7.1). Catalysed by sulfite reductase (ferredoxin): QVH35_07885.
